Glycerolipid metabolism in an organism or community that the file does not name
Subsystem of HalomonasProkkamodelV1 (EnuhBlaise/Halomonas-elongata-Genome-Scale-Model), a genome-scale metabolic model of an organism or community that the file does not name. It holds 3 reactions and 5 genes.
The model file names no subsystems; reactions are grouped by the subsystem or pathway that their identifiers have in BiGG, VMH, KEGG or MetaCyc, so a group may be only a fragment of its pathway.

reaction | equation | compartment | EC | gene rule | PMID
Alcohol dehydrogenase  glycerol  NADP | D-Glyceraldehyde + H+ + NADPH -> Glycerol + NADP+ | cytosol | 1.1.1.72 | JKPJFFLP_03338 or JKPJFFLP_03821 | -
Dihydroxyacetone kinase | ATP + Dihydroxyacetone -> ADP + Dihydroxyacetone phosphate + H+ | cytosol | 2.7.1.29 | JKPJFFLP_01104 or JKPJFFLP_05406 | -
D-Glyceraldehyde dehydrogenase | D-Glyceraldehyde + H2O + NAD+ -> (R)-Glycerate + 2 H+ + NADH | cytosol | 1.2.1.3 | JKPJFFLP_00720 | -